One subsystem of Lactobacillus paralimentarius DSM 13238 = JCM 10415 (Tjmoutinho/Lactobacillus), a genome-scale metabolic model of Companilactobacillus paralimentarius DSM 13238 = JCM 10415: 35 reactions and 35 genes.
The model file names no subsystems; reactions are grouped by the subsystem or pathway that their identifiers have in BiGG, VMH, KEGG or MetaCyc, so a group may be only a fragment of its pathway.

1. IMP:diphosphate phospho-D-ribosyltransferase, EC 2.4.2.8
   PRPP + HYXN → PPi + H+ + IMP  (cytosol)
   Genes: 1122151_._3_._peg_._51

2. IMP:L-aspartate ligase (GDP-forming), EC 6.3.4.4
   GTP + L-Aspartate + IMP → Phosphate + GDP + 2 H+ + Adenylosuccinate  (cytosol)
   Genes: 1122151_._3_._peg_._1616

3. N6-(1,2-dicarboxyethyl)AMP AMP-lyase (fumarate-forming), EC 4.3.2.2
   Adenylosuccinate ⇌ AMP + Fumarate  (cytosol)
   Genes: 1122151_._3_._peg_._670 or 1122151_._3_._peg_._670

4. 1-(5'-Phosphoribosyl)-5-amino-4-(N-succinocarboxamide)-imidazole AMP-lyase, EC 4.3.2.2
   SAICAR ⇌ H+ + Fumarate + AICAR  (cytosol)
   Genes: 1122151_._3_._peg_._670 or 1122151_._3_._peg_._670

5. 10-Formyltetrahydrofolate:5'-phosphoribosyl-5-amino-4-imidazolecarboxamide formyltransferase, EC 2.1.2.3
   10-Formyltetrahydrofolate + AICAR ⇌ Tetrahydrofolate + FAICAR  (cytosol)
   Genes: 1122151_._3_._peg_._1654 and 1122151_._3_._peg_._1654

6. 10-Formyltetrahydrofolate:5'-phosphoribosylglycinamide formyltransferase, EC 2.1.2.2
   10-Formyltetrahydrofolate + GAR ⇌ H+ + Tetrahydrofolate + N-Formyl-GAR  (cytosol)
   Genes: 1122151_._3_._peg_._1655 or 1122151_._3_._peg_._1655

7. 5'-Phosphoribosylformylglycinamide:L-glutamine amido-ligase (ADP-forming), EC 6.3.5.3
   H2O + ATP + L-Glutamine + N-Formyl-GAR → ADP + Phosphate + L-Glutamate + H+ + 5'-Phosphoribosylformylglycinamidine  (cytosol)
   Genes: 1122151_._3_._peg_._1658 and 1122151_._3_._peg_._1659

8. 2-(Formamido)-N1-(5-phosphoribosyl)acetamidine cyclo-ligase (ADP-forming), EC 6.3.3.1
   ATP + 5'-Phosphoribosylformylglycinamidine ⇌ ADP + Phosphate + H+ + AIR  (cytosol)
   Genes: 1122151_._3_._peg_._1656 or 1122151_._3_._peg_._1656

9. IMP 1,2-hydrolase (decyclizing), EC 2.1.2.3, 3.5.4.10
   H2O + IMP ⇌ FAICAR  (cytosol)
   Genes: 1122151_._3_._peg_._1654 and 1122151_._3_._peg_._1654

10. IMP:NAD+ oxidoreductase, EC 1.1.1.205
   H2O + NAD + IMP ⇌ NADH + H+ + XMP  (cytosol)
   Genes: 1122151_._3_._peg_._615

11. ATP phosphohydrolase (protein-secreting), EC 3.6.1.15, 3.6.1.3, 3.6.1.5
   H2O + ATP → ADP + Phosphate + H+  (cytosol)
   Genes: 1122151_._3_._peg_._1 or 1122151_._3_._peg_._1521

12. guanosine-3',5'-bis(diphosphate) 3'-diphosphohydrolase, EC 3.1.7.2
   H2O + Guanosine 3',5'-bis(diphosphate) → PPi + GDP  (cytosol)
   Genes: 1122151_._3_._peg_._2202 or 1122151_._3_._peg_._2203

13. ATP:AMP phosphotransferase, EC 2.7.4.3
   ATP + AMP + H+ ⇌ 2 ADP  (cytosol)
   Genes: 1122151_._3_._peg_._92

14. 2'-Deoxyguanosine 5'-triphosphate:oxydized-thioredoxin 2'-oxidoreductase, EC 1.17.4.2
   GTP + trdrd → H2O + dGTP + trdox  (cytosol)
   Genes: 1122151_._3_._peg_._1891 or 1122151_._3_._peg_._1892

15. ATP:deoxyguanosine 5'-phosphotransferase, EC 2.7.1.113
   ATP + Deoxyguanosine ⇌ ADP + H+ + dGMP  (cytosol)
   Genes: (1122151_._3_._peg_._1972 and 1122151_._3_._peg_._1972) or 1122151_._3_._peg_._1972

16. ATP:(d)GMP phosphotransferase, EC 2.7.4.12, 2.7.4.8
   ATP + H+ + dGMP ⇌ ADP + dGDP  (cytosol)
   Genes: 1122151_._3_._peg_._1419 or 1122151_._3_._peg_._1419

17. AMP:diphosphate phospho-D-ribosyltransferase, EC 2.4.2.7, 2.4.2.8
   PRPP + Adenine → PPi + AMP + H+  (cytosol)
   Genes: 1122151_._3_._peg_._1756

18. 5-phosphoribosylamine:diphosphate phospho-alpha-D-ribosyltransferase (glutamate-amidating), EC 2.4.2.14
   H2O + L-Glutamine + PRPP → PPi + L-Glutamate + H+ + 5-Phosphoribosylamine  (cytosol)
   Genes: 1122151_._3_._peg_._1657

19. 5-Phospho-D-ribosylamine:glycine ligase (ADP-forming), EC 6.3.4.13
   ATP + Glycine + 5-Phosphoribosylamine → ADP + Phosphate + H+ + GAR  (cytosol)
   Genes: 1122151_._3_._peg_._1653

20. GMP:diphosphate 5-phospho-alpha-D-ribosyltransferase, EC 2.4.2.22, 2.4.2.7, 2.4.2.8
   PRPP + Guanine → PPi + H+ + GMP  (cytosol)
   Genes: 1122151_._3_._peg_._51

21. inosine-5'-phosphate:NADP+ oxidoreductase (aminating), EC 1.6.6.8, 1.7.1.7
   NADPH + 2 H+ + GMP → NADP + NH3 + IMP  (cytosol)
   Genes: 1122151_._3_._peg_._1914

22. ATP:GMP phosphotransferase, EC 2.7.4.8
   ATP + H+ + GMP ⇌ ADP + GDP  (cytosol)
   Genes: 1122151_._3_._peg_._1419 or 1122151_._3_._peg_._1419

23. 1-(5-Phosphoribosyl)-5-amino-4-carboxyimidazole:L-aspartate ligase (ADP-forming), EC 6.3.2.6
   ATP + L-Aspartate + 5'-Phosphoribosyl-4-carboxy-5-aminoimidazole → ADP + Phosphate + H+ + SAICAR  (cytosol)
   Genes: 1122151_._3_._peg_._1661 or 1122151_._3_._peg_._1656

24. ADPribose ribophosphohydrolase, EC 3.6.1.-, 3.6.1.13, 3.6.1.21
   H2O + ADPribose → AMP + 2 H+ + ribose-5-phosphate  (cytosol)
   Genes: 1122151_._3_._peg_._495

25. ATP:deoxyadenosine 5'-phosphotransferase, EC 2.7.1.76
   ATP + Deoxyadenosine ⇌ ADP + H+ + dAMP  (cytosol)
   Genes: 1122151_._3_._peg_._1972 and 1122151_._3_._peg_._1972

26. ATP:dAMP phosphotransferase, EC 2.7.4.11, 2.7.4.3
   ATP + H+ + dAMP ⇌ ADP + dADP  (cytosol)
   Genes: 1122151_._3_._peg_._92

27. 2'-Deoxyadenosine 5'-diphosphate:oxidized-thioredoxin 2'-oxidoreductase, EC 1.17.4.1
   ADP + trdrd → H2O + dADP + trdox  (cytosol)
   Genes: (1122151_._3_._peg_._835 or 1122151_._3_._peg_._836) and 1122151_._3_._peg_._837 and 1122151_._3_._peg_._838

28. ATP:GTP 3'-diphosphotransferase, EC 2.7.6.5
   ATP + GTP ⇌ AMP + 2 H+ + Guanosine 5'-triphosphate,3'-diphosphate  (cytosol)
   Genes: (1122151_._3_._peg_._2202 or 1122151_._3_._peg_._2203) or (1122151_._3_._peg_._339 or 1122151_._3_._peg_._996)

29. ATP:adenosine 5'-phosphotransferase, EC 2.7.1.20, 2.7.1.74
   ATP + Adenosine ⇌ ADP + AMP + H+  (cytosol)
   Genes: 1122151_._3_._peg_._168

30. 2'-Deoxyguanosine 5'-diphosphate:oxidized-thioredoxin 2'-oxidoreductase, EC 1.17.4.1
   GDP + trdrd → H2O + dGDP + trdox  (cytosol)
   Genes: (1122151_._3_._peg_._835 or 1122151_._3_._peg_._836) and 1122151_._3_._peg_._837 and 1122151_._3_._peg_._838

31. 5-Hydroxyisourate amidohydrolase, EC 3.5.2.17
   H2O + 5-Hydroxyisourate → H+ + 5-Hydroxy-2-oxo-4-ureido-2,5-dihydro-1H-imidazole-5-carboxylate  (cytosol)
   Genes: 1122151_._3_._peg_._2281

32. rxn04457
   5-Hydroxy-2-oxo-4-ureido-2,5-dihydro-1H-imidazole-5-carboxylate → CO2 + (R)-Allantoin  (cytosol)

33. Guanine aminohydrolase, EC 3.5.4.3
   H2O + H+ + Guanine → NH3 + XAN  (cytosol)
   Genes: 1122151_._3_._peg_._2462 or 1122151_._3_._peg_._609

34. XMP:pyrophosphate phosphoribosyltransferase, EC 2.4.2.22, 2.4.2.8
   PRPP + XAN → PPi + H+ + XMP  (cytosol)
   Genes: 1122151_._3_._peg_._51 or 1122151_._3_._peg_._672

35. 2'-Deoxyadenosine 5'-triphosphate:oxydized-thioredoxin 2'-oxidoreductase, EC 1.17.4.2
   ATP + trdrd → H2O + dATP + trdox  (cytosol)
   Genes: 1122151_._3_._peg_._1891 or 1122151_._3_._peg_._1892

Subsystem: Purine metabolism